Nucleotide interconversion in Cronobacter sakazakii 696
Subsystem of AGORA2 Cronobacter sakazakii 696, a genome-scale metabolic model of Cronobacter sakazakii 696, version 2.01. It holds 70 reactions and 61 genes.

- 2,3-cyclic UMP(1-) + Water → 3-UMP(2-) + proton in the cytosol. 2,3-Cyclic UMP 3-nucleotidohydrolase (EC 3.1.4.16), encoded by WP_007871147.1 or BN128_RS17295. MetaNetX MNXR34.
- 2,3-Cyclic CMP + Water → 3-cmp + proton in the cytosol. 2,3-Cyclic CMP 3-nucleotidohydrolase (EC 3.1.4.16), encoded by BN128_RS17295 or WP_007871147.1. MetaNetX MNXR35.
- 2,3-Cyclic AMP + Water → 3-AMP(2-) + proton in the cytosol. 2,3-Cyclic AMP 3-nucleotidohydrolase (EC 3.1.4.16), encoded by WP_007871147.1 or BN128_RS17295. MetaNetX MNXR36.
- 2,3-Cyclic GMP + Water → 3-GMP + proton in the cytosol. 2,3-Cyclic GMP 3-nucleotidohydrolase (EC 3.1.4.16), encoded by BN128_RS17295 or WP_007871147.1. MetaNetX MNXR37.
- AMP + ATP ⇌ 2 ADP in the cytosol. Adenylate Kinase (EC 2.7.4.3), encoded by WP_004385036.1 or BN128_RS00825. Rhea 12976; KEGG R00127; MetaNetX MNXR95450.
- ATP → 3,5-cyclic AMP(1-) + Diphosphate in the cytosol. Adenylate Cyclase (EC 4.6.1.1), encoded by (BN128_RS21510 or BN128_RS16565 or WP_007872590.1) or (BN128_RS21510 or BN128_RS16565 or WP_007872590.1). Rhea 15392; KEGG R00089; MetaNetX MNXR95444.
- 3,5-cyclic AMP(1-) + Water → AMP + proton in the cytosol. 3, 5-Cyclic-Nucleotide Phosphodiesterase (EC 3.1.4.17, 3.1.4.53), encoded by BN128_RS16505. Rhea 25280; KEGG R00191; MetaNetX MNXR95886.
- Adenosine + ATP → ADP + AMP + proton in the cytosol. Adenosine Kinase (EC 2.7.1.20, 2.7.1.74), encoded by BN128_RS00945 or WP_038879648.1. Rhea 20827; KEGG R00185; MetaNetX MNXR95456.
- ADPribose + Water → AMP + 2 proton + alpha-D-Ribose 5-phosphate in the cytosol. ADPribose Diphosphatase (EC 3.6.1.13), encoded by BN128_RS16515. MetaNetX MNXR95480.
- L-aspartate + GTP + IMP → N6-(1,2-Dicarboxyethyl)-AMP + GDP + 2 proton + hydrogenphosphate in the cytosol. Adenylosuccinate Synthase (EC 6.3.4.4), encoded by WP_007871188.1 or BN128_RS17455. Rhea 15756; KEGG R01135; MetaNetX MNXR95495.
- AMP + Water → Adenine + alpha-D-Ribose 5-phosphate in the cytosol. AMP nucleosidase (EC 3.2.2.4), encoded by CsakCS931_RS03335 or BN128_RS12290. MetaNetX MNXR68363.
- Adenosine + hydrogenphosphate ⇌ Adenine + alpha-D-Ribose 1-phosphate in the cytosol. Purine-Nucleoside Phosphorylase (Adenosine) (EC 2.4.2.1), encoded by BN128_RS05040 or WP_004386471.1. Rhea 27645; KEGG R01561; MetaNetX MNXR103343.
- hydrogenphosphate + xanthosine ⇌ alpha-D-Ribose 1-phosphate + Xanthine in the cytosol. Purine-Nucleoside Phosphorylase (Xanthosine) (EC 2.4.2.-, 2.4.2.1), encoded by BN128_RS05040 or BN128_RS18435 or WP_004386471.1. Rhea 27641; KEGG R02297; MetaNetX MNXR103349.
- P(1),P(4)-bis(5-adenosyl) tetraphosphate(4-) + Water → 2 ADP + 2 proton in the cytosol. Ap4A hydrolase (EC 3.6.1.41), encoded by BN128_RS00500. MetaNetX MNXR734.
- Water + adenosine 3,5-bismonophosphate(4-) → AMP + hydrogenphosphate in the cytosol. 3, 5-Bisphosphate Nucleotidase (EC 3.1.3.7, 3.1.3.97), encoded by BN128_RS17290. Rhea 10043; KEGG R00188; MetaNetX MNXR96321.
- 3,5-Cyclic nucleotide + Water ⇌ Nucleoside 5-phosphate in the cytosol. 3,5-Cyclic-nucleotide 5-nucleotidohydrolase, encoded by BN128_RS16505.
- ATP + Cytidine → ADP + CMP + proton in the cytosol. ATPcytidine 5-Phosphotransferase (EC 2.7.1.213, 2.7.1.48), encoded by BN128_RS12635 or udk. Rhea 24677; KEGG R00513; MetaNetX MNXR97041.
- Cytidine + GTP → CMP + GDP + proton in the cytosol. cytidine kinase (GTP) (EC 2.7.1.213, 2.7.1.48), encoded by BN128_RS12635 or udk. Rhea 28165; KEGG R00517; MetaNetX MNXR97042.
- ATP + CMP ⇌ ADP + CDP in the cytosol. Cytidylate Kinase (CMP) (EC 2.7.4.14, 2.7.4.25), encoded by cmk or BN128_RS06315. Rhea 11603; KEGG R00512; MetaNetX MNXR97047.
- ATP + CDP ⇌ ADP + CTP in the cytosol. Nucleoside-Diphosphate Kinase (ATP:CDP) (EC 2.7.4.6), encoded by BN128_RS14585 or ndk. Rhea 25240; KEGG R00570; MetaNetX MNXR101936.
- CTP + Water + proton → Ammonium + UTP in the cytosol. dCTP deaminase (EC 3.5.4.13), encoded by BN128_RS12630 or dcd. MetaNetX MNXR82167.
- ATP + Ammonium + UTP → ADP + CTP + 2 proton + hydrogenphosphate in the cytosol. CTP Synthase (NH3) (EC 6.3.4.2), encoded by CsakCS931_RS15190 or BN128_RS20430. Rhea 16600; KEGG R00571; MetaNetX MNXR96944.
- CTP + Reduced thioredoxin → dCTP + Water + Oxidized thioredoxin in the cytosol. ribonucleoside-triphosphate reductase (CTP) (EC 1.17.4.2), encoded by (BN128_RS25110 or BN128_RS25115 or WP_007871042.1 or BN128_RS17030) or WP_044593515.1. KEGG R02022; MetaNetX MNXR104076.
- dCTP + Water + proton → dUTP + Ammonium in the cytosol. dCTP deaminase (EC 3.5.4.13), encoded by dcd or BN128_RS12630. Rhea 22683; KEGG R02325; MetaNetX MNXR97201.
- ATP + dUDP ⇌ ADP + dUTP in the cytosol. Nucleoside-Diphosphate Kinase (ATP:dUDP) (EC 2.7.4.6), encoded by BN128_RS14585 or ndk. Rhea 28585; KEGG R02331; MetaNetX MNXR101938.
- ATP + dCDP ⇌ ADP + dCTP in the cytosol. Nucleoside-Diphosphate Kinase (ATP:dCDP) (EC 2.7.4.6), encoded by BN128_RS14585 or ndk. Rhea 27681; KEGG R02326; MetaNetX MNXR101939.
- Cytidine + UTP → CMP + proton + UDP in the cytosol. UTPcytidine 5-phosphotransferase (EC 2.7.1.48), encoded by BN128_RS12635 or udk. MetaNetX MNXR73672.
- ATP + UDP ⇌ ADP + UTP in the cytosol. Nucleoside-Diphosphate Kinase (ATP:UDP) (EC 2.7.4.6), encoded by BN128_RS14585 or ndk. Rhea 25101; KEGG R00156; MetaNetX MNXR101935.
- Reduced thioredoxin + UTP → dUTP + Water + Oxidized thioredoxin in the cytosol. ribonucleoside-triphosphate reductase (UTP) (EC 1.17.4.2), encoded by (WP_007871042.1 or BN128_RS17030 or BN128_RS25110 or BN128_RS25115) or WP_044593515.1. KEGG R02023; MetaNetX MNXR104079.
- CDP + Reduced thioredoxin → dCDP + Water + Oxidized thioredoxin in the cytosol. Ribonucleoside-Diphosphate Reductase (CDP) (EC 1.17.4.1), encoded by BN128_RS13265 or (BN128_RS15390 and unknown gene and (BN128_RS26635 or BN128_RS15395)) or BN128_RS13260. KEGG R02024; MetaNetX MNXR104064.
- ATP + dCMP ⇌ ADP + dCDP in the cytosol. Cytidylate Kinase (dCMP) (EC 2.7.4.13, 2.7.4.14, 2.7.4.25), encoded by cmk or BN128_RS06315. Rhea 25097; KEGG R01665; MetaNetX MNXR97053.
- 2-deoxyadenosine + Water + proton → Deoxyinosine + Ammonium in the cytosol. Deoxyadenosine Deaminase (EC 3.5.4.4), encoded by BN128_RS08715 or WP_007867511.1. Rhea 28193; KEGG R02556; MetaNetX MNXR97076.
- ATP + dGMP ⇌ ADP + dGDP in the cytosol. Deoxyguanylate Kinase (dGMP:ATP) (EC 2.7.4.12, 2.7.4.13, 2.7.4.8), encoded by (gmk or BN128_RS19875) or WP_007865188.1 or (BN128_RS19875 or gmk). Rhea 12700; KEGG R02090; MetaNetX MNXR97320.
- ATP + dGDP ⇌ ADP + dGTP in the cytosol. Nucleoside-Diphosphate Kinase (ATP:dGDP) (EC 2.7.4.6), encoded by BN128_RS14585 or ndk. Rhea 27693; KEGG R01857; MetaNetX MNXR96118.
- dGTP + Water → Deoxyguanosine + triphosphate(5-) in the cytosol. Nucleoside triphosphate tripolyhydrolase (EC 3.1.5.1), encoded by WP_007864514.1. MetaNetX MNXR69563.
- AMP + triphosphate(5-) ⇌ ADP + Diphosphate in the cytosol. adenylate kinase (Inorganic triphosphate) (EC 2.7.4.3), encoded by BN128_RS00825 or WP_004385036.1. MetaNetX MNXR480.
- ATP + Deoxyuridine → ADP + dUMP + proton in the cytosol. Deoxyuridine Kinase (ATP:Deoxyuridine) (EC 2.7.1.145, 2.7.1.21), encoded by (BN128_RS10650 or tdk) or WP_007870417.1. Rhea 28209; KEGG R02099; MetaNetX MNXR97817.
- dUMP + 5,10-Methylenetetrahydrofolate → 7,8-Dihydrofolate + dTMP in the cytosol. Thymidylate Synthase (EC 2.1.1.45), encoded by WP_007870528.1 or BN128_RS15885. KEGG R02101; MetaNetX MNXR104889.
- ATP + dTMP → ADP + dTDP in the cytosol. DTMP Kinase (EC 2.7.4.12, 2.7.4.13, 2.7.4.9), encoded by WP_007865188.1. Rhea 13520; KEGG R02094; MetaNetX MNXR97804.
- ATP + dTDP ⇌ ADP + dTTP in the cytosol. Nucleoside-Diphosphate Kinase (ATP:dTDP) (EC 2.7.4.6), encoded by BN128_RS14585 or ndk. Rhea 27685; KEGG R02093; MetaNetX MNXR101937.
- ATP + dUMP ⇌ ADP + dUDP in the cytosol. ATP:dUMP Phosphotransferase (EC 3.2.1.18), encoded by BN128_RS19875 or gmk. MetaNetX MNXR70065.
- Deoxyuridine + hydrogenphosphate ⇌ 2-Deoxy-D-ribose 1-phosphate + uracil in the cytosol. Deoxyuridine Phosphorylase (EC 2.4.2.1, 2.4.2.2, 2.4.2.3, 2.4.2.4), encoded by BN128_RS05040 or WP_004386471.1. Rhea 22827; KEGG R02484; MetaNetX MNXR97818.
- Guanosine + Water → Guanine + D-ribose in the cytosol. Guanosine ribohydrolase (EC 3.2.2.1), encoded by BN128_RS00400. MetaNetX MNXR69180.
- ATP + Guanosine → ADP + GMP + proton in the cytosol. guanosine kinase (EC 2.7.1.73), encoded by BN128_RS00800. MetaNetX MNXR2817.
- ATP + GMP ⇌ ADP + GDP in the cytosol. Guanylate Kinase (GMP:ATP) (EC 2.7.4.8), encoded by (BN128_RS19875 or gmk) or (gmk or BN128_RS19875). Rhea 20783; KEGG R00332; MetaNetX MNXR100144.
- dATP + GMP ⇌ dADP + GDP in the cytosol. guanylate kinase (GMPdATP) (EC 2.7.4.8), encoded by BN128_RS19875 or gmk. MetaNetX MNXR69139.
- ATP + dADP ⇌ ADP + dATP in the cytosol. Nucleoside-Diphosphate Kinase (ATP:dADP) (EC 2.7.4.6), encoded by BN128_RS14585 or ndk. Rhea 27677; KEGG R01137; MetaNetX MNXR101940.
- ATP + dAMP(2-) ⇌ ADP + dADP in the cytosol. ATP:AMP Phosphotransferase Ec:2.7.4.11, encoded by WP_004385036.1 or BN128_RS00825. MetaNetX MNXR68634.
- Water + IMP + Nicotinamide adenine dinucleotide → proton + Nicotinamide adenine dinucleotide - reduced + Xanthosine 5-phosphate in the cytosol. IMP Dehydrogenase (EC 1.1.1.205), encoded by BN128_RS14525 or WP_007869964.1. Rhea 11711; KEGG R01130; MetaNetX MNXR100830.
- Water + Inosine → Hypoxanthine + D-ribose in the cytosol. Inosine hydrolase (EC 3.2.2.8), encoded by BN128_RS00400 or WP_007871923.1. MetaNetX MNXR69281.
- Water + Hypoxanthine + Nicotinamide adenine dinucleotide → proton + Nicotinamide adenine dinucleotide - reduced + Xanthine in the cytosol. hypoxanthine dehydrogenase (EC 1.17.1.4), encoded by BN128_RS07770. Rhea 24673; KEGG R01768; MetaNetX MNXR100747.
- Water + Hypoxanthine + O2 → Hydrogen peroxide + Xanthine in the cytosol. Hypoxanthine:Oxygen Oxidoreductase (EC 1.17.3.2), encoded by WP_044593515.1.
- ATP + GDP ⇌ ADP + GTP in the cytosol. Nucleoside-Diphosphate Kinase (ATP:GDP) (EC 2.7.4.6), encoded by BN128_RS14585 or ndk. Rhea 27689; KEGG R00330; MetaNetX MNXR96119.
- ATP + dIDP ⇌ ADP + dITP(4-) in the cytosol. Nucleoside-Diphosphate Kinase (ATP:DIDP) (EC 2.7.4.6), encoded by ndk. Rhea 30942; KEGG R03530; MetaNetX MNXR101934.
- ATP + Nucleoside phosphate ⇌ ADP + Nucleoside diphosphate in the cytosol. ATP:nucleoside-phosphate phosphotransferase, encoded by BN128_RS19875 or gmk.
- 3,5-cyclic GMP(1-) + Water → GMP + proton in the cytosol. 3, 5-Cyclic-Nucleotide Phosphodiesterase (EC 3.1.4.17, 3.1.4.35), encoded by BN128_RS16505. Rhea 16960; KEGG R01234; MetaNetX MNXR100078.
- Water + Guanosine 3,5-bis(diphosphate) → GDP + Diphosphate in the cytosol. guanosine-3,5-bis(diphosphate) 3-diphosphatase (EC 3.1.7.2), encoded by BN128_RS19885. MetaNetX MNXR69771.
- ADP + Reduced thioredoxin → dADP + Water + Oxidized thioredoxin in the cytosol. Ribonucleoside-Diphosphate Reductase (ADP) (EC 1.17.4.1), encoded by BN128_RS13265 or (unknown gene and (BN128_RS26635 or BN128_RS15395) and BN128_RS15390) or BN128_RS13260. KEGG R02017; MetaNetX MNXR104060.
- GDP + Reduced thioredoxin → dGDP + Water + Oxidized thioredoxin in the cytosol. Ribonucleoside-Diphosphate Reductase (GDP) (EC 1.17.4.1), encoded by BN128_RS13265 or (unknown gene and BN128_RS15390 and (BN128_RS26635 or BN128_RS15395)) or BN128_RS13260. KEGG R02019; MetaNetX MNXR104062.
- Reduced thioredoxin + UDP → dUDP + Water + Oxidized thioredoxin in the cytosol. Ribonucleoside-Diphosphate Reductase (UDP) (EC 1.17.4.1), encoded by BN128_RS13265 or (unknown gene and (BN128_RS26635 or BN128_RS15395) and BN128_RS15390) or BN128_RS13260. KEGG R02018; MetaNetX MNXR104066.
- ATP + Reduced thioredoxin → dATP + Water + Oxidized thioredoxin in the cytosol. ribonucleoside-triphosphate reductase (ATP) (EC 1.17.4.2), encoded by (WP_007871042.1 or BN128_RS17030 or BN128_RS25110 or BN128_RS25115) or WP_044593515.1. KEGG R02014; MetaNetX MNXR104070.
- GTP + Reduced thioredoxin → dGTP + Water + Oxidized thioredoxin in the cytosol. ribonucleoside-triphosphate reductase (GTP) (EC 1.17.4.2), encoded by (BN128_RS25110 or BN128_RS25115 or WP_007871042.1 or BN128_RS17030) or WP_044593515.1. KEGG R02020; MetaNetX MNXR104073.
- ATP + proton + sulfate → 5-adenylyl sulfate(2-) + Diphosphate in the cytosol. Sulfate Adenylyltransferase (EC 2.7.7.4), encoded by BN128_RS15645. KEGG R00529; MetaNetX MNXR104240.
- 5-adenylyl sulfate(2-) + ATP → ADP + proton + Phosphoadenosine phosphosulfate in the cytosol. Adenylyl-Sulfate Kinase (EC 2.7.1.25), encoded by BN128_RS15640. Rhea 24155; KEGG R00509; MetaNetX MNXR95159.
- ATP + Thymidine → ADP + dTMP + proton in the cytosol. Thymidine Kinase (ATP:Thymidine) (EC 2.7.1.145, 2.7.1.21), encoded by (tdk or BN128_RS10650) or WP_007870417.1. KEGG R01567; MetaNetX MNXR104885.
- ATP + UMP ⇌ ADP + UDP in the cytosol. UMP Kinase (EC 2.7.4.14, 2.7.4.22, 2.7.4.4), encoded by (WP_004385036.1 or BN128_RS00825) or (BN128_RS19875 or gmk). KEGG R00158; MetaNetX MNXR105118.
- Guanosine + Water + proton ⇌ Ammonium + xanthosine in the cytosol. Guanosine Aminohydrolase (EC 3.5.4.15), encoded by BN128_RS12420. KEGG R02145; MetaNetX MNXR105466.
- Water + xanthosine → D-ribose + Xanthine in the cytosol. Xanthosine hydrolase (EC 3.2.2.8), encoded by BN128_RS00400. MetaNetX MNXR70077.
- Cytidine + ITP(3-) → CMP + proton + IDP(3-) in the cytosol. ITPcytidine 5-phosphotransferase (EC 2.7.4.14), encoded by cmk or BN128_RS06315. MetaNetX MNXR73711.
- ATP + IDP(3-) ⇌ ADP + ITP(3-) in the cytosol. Nucleoside-Diphosphate Kinase (ATP:IDP) (EC 2.7.4.6), encoded by BN128_RS14585 or ndk. Rhea 30350; KEGG R00722; MetaNetX MNXR101941.

Genes: WP_007871147.1, BN128_RS17295, WP_004385036.1, BN128_RS00825, BN128_RS21510, BN128_RS16565, WP_007872590.1, BN128_RS00945, WP_038879648.1, BN128_RS16515, BN128_RS15640, WP_007871188.1, BN128_RS17455, CsakCS931_RS03335, BN128_RS12290, BN128_RS00500, BN128_RS17290, BN128_RS16505, CsakCS931_RS15190, BN128_RS20430, BN128_RS12635, udk, cmk, BN128_RS06315, BN128_RS08715, WP_007867511.1, dcd, BN128_RS12630, gmk, BN128_RS19875, WP_007865188.1, BN128_RS10650, tdk, WP_007870417.1, BN128_RS05040, WP_004386471.1, BN128_RS00400, BN128_RS00800, BN128_RS07770, BN128_RS14525, WP_007869964.1, WP_007871923.1, BN128_RS14585, ndk, WP_007864514.1, BN128_RS19885, BN128_RS18435, BN128_RS13265, BN128_RS26635, BN128_RS15395, BN128_RS15390, BN128_RS13260, WP_007871042.1, BN128_RS17030, BN128_RS25110, BN128_RS25115, WP_044593515.1, BN128_RS15645, WP_007870528.1, BN128_RS15885, BN128_RS12420